Path2Models BMID000000142373: Citrate cycle (TCA cycle)
Organism: Zymomonas mobilis subsp. mobilis ATCC 29191
24 reactions and 18 genes.
The model assigns no subsystems; reactions are grouped by the KEGG pathway of their KEGG reaction, so a group may be only a fragment of its pathway. Arrows are two-way because the pipeline did not curate directions.

1. oxalosuccinate carboxy-lyase (2-oxoglutarate-forming) (MNXR5404_i), EC 1.1.1.41, 1.1.1.42, 4.1.1.-
   H(+) + oxalatosuccinate(3-) ⇌ CO(2) + 2-oxoglutarate  (intracellular)
   Genes: ZZ6_0721
   KEGG R00268

2. Isocitrate:NAD+ oxidoreductase (decarboxylating) (MNXR31728_i), EC 1.1.1.286, 1.1.1.41
   NAD(+) + isocitrate(3-) ⇌ NADH(2-) + CO(2) + 2-oxoglutarate  (intracellular)
   Genes: ZZ6_0721
   KEGG R00709

3. 2-oxoglutarate:ferredoxin oxidoreductase (decarboxylating) (MNXR3972_i), EC 1.2.7.3
   2 H(+) + CO(2) + 2 reduced ferredoxin + succinyl-CoA(5-) ⇌ CoA + 2 oxidized ferredoxin + 2-oxoglutarate  (intracellular)
   Genes: ZZ6_0755
   KEGG R01197

4. R00621 (MNXR59171_i), EC 1.2.4.2
   2 H(+) + 2-oxoglutarate + Thiamine diphosphate ⇌ CO(2) + 3-Carboxy-1-hydroxypropyl-ThPP  (intracellular)
   Genes: ZZ6_0755
   KEGG R00621

5. R03316 (MNXR59473_i), EC 1.2.4.2
   [Dihydrolipoyllysine-residue succinyltransferase] S-succinyldihydrolipoyllysine + Thiamine diphosphate ⇌ 3-Carboxy-1-hydroxypropyl-ThPP + Enzyme N6-(lipoyl)lysine  (intracellular)
   Genes: ZZ6_0755
   KEGG R03316

6. R03270 (MNXR59470_i), EC 1.2.4.1
   H(+) + [Dihydrolipoyllysine-residue acetyltransferase] S-acetyldihydrolipoyllysine + Thiamine diphosphate ⇌ 2-Hydroxyethyl-ThPP + Enzyme N6-(lipoyl)lysine  (intracellular)
   Genes: ZZ6_1506 or ZZ6_1507 or ZZ6_0755 or ZZ6_0757
   KEGG R03270

7. pyruvate:thiamin diphosphate acetaldehydetransferase (decarboxylating) (MNXR59103_i), EC 1.2.4.1, 2.2.1.6, 4.1.1.1
   H(+) + H(+) + pyruvate + Thiamine diphosphate ⇌ CO(2) + 2-Hydroxyethyl-ThPP  (intracellular)
   Genes: ZZ6_1506 or ZZ6_1507 or ZZ6_0188 or ZZ6_0189 or ZZ6_0593 or ZZ6_0755 or ZZ6_0757
   KEGG R00014

8. pyruvate:ferredoxin 2-oxidoreductase (CoA-acetylating) (MNXR56605_i), EC 1.2.7.-, 1.2.7.1
   H(+) + CO(2) + reduced ferredoxin + acetyl-CoA(4-) ⇌ CoA + oxidized ferredoxin + pyruvate  (intracellular)
   Genes: ZZ6_0755 or ZZ6_0757 or ZZ6_1506 or ZZ6_1507 or ZZ6_1533
   KEGG R01196

9. ATP:oxaloacetate carboxy-lyase (transphosphorylating;phosphoenolpyruvate-forming) (MNXR4383_i), EC 4.1.1.49
   CO(2) + ADP + phosphoenolpyruvate ⇌ ATP + oxaloacetate  (intracellular)
   Genes: ZZ6_1596
   KEGG R00341

10. acetyl-CoA:oxaloacetate C-acetyltransferase (thioester-hydrolysing) (MNXR1298_i), EC 2.3.3.1, 2.3.3.3, 4.1.3.7
   H2O + acetyl-CoA(4-) + oxaloacetate ⇌ H(+) + CoA + citrate  (intracellular)
   Genes: ZZ6_1212 or ZZ6_0778
   KEGG R00351

11. citrate hydro-lyase (cis-aconitate-forming) (MNXR443_i), EC 4.2.1.3, 4.2.1.4
   H2O + cis-aconitate(3-) ⇌ citrate  (intracellular)
   Genes: ZZ6_0722
   KEGG R01325

12. acetyl-CoA:oxaloacetate C-acetyltransferase [(pro-S)-carboxymethyl-forming, ADP-phosphorylating] (MNXR389_i), EC 2.3.3.8, 4.1.3.6
   CoA + citrate + ATP ⇌ acetyl-CoA(4-) + oxaloacetate + ADP + phosphate  (intracellular)
   Genes: ZZ6_1212 or ZZ6_0778
   KEGG R00352

13. acetyl-CoA:enzyme N6-(dihydrolipoyl)lysine S-acetyltransferase (MNXR15075_i), EC 2.3.1.12
   dihydrolipoylprotein + acetyl-CoA(4-) ⇌ CoA + [Dihydrolipoyllysine-residue acetyltransferase] S-acetyldihydrolipoyllysine  (intracellular)
   Genes: ZZ6_0757 or ZZ6_0755 or ZZ6_1506 or ZZ6_1507
   KEGG R02569

14. GTP:oxaloacetate carboxy-lyase (adding GTP;phosphoenolpyruvate-forming) (MNXR55831_i), EC 4.1.1.32
   H(+) + oxaloacetate + GTP ⇌ CO(2) + GDP(2-) + phosphoenolpyruvate  (intracellular)
   Genes: ZZ6_1596
   KEGG R00431

15. ITP:oxaloacetate carboxy-lyase (adding ITP; phosphoenolpyruvate-forming) (MNXR57656_i), EC 4.1.1.32, 4.1.1.49
   H(+) + CO(2) + phosphoenolpyruvate + IDP ⇌ ITP(3-) + oxaloacetate  (intracellular)
   Genes: ZZ6_1596
   KEGG R00726

16. Succinate:CoA ligase (IDP-forming) (MNXR59181_i), EC 6.2.1.4
   H(+) + phosphate + IDP + succinyl-CoA(5-) ⇌ CoA + succinate(2-) + ITP(3-)  (intracellular)
   Genes: ZZ6_0700 or ZZ6_1613
   KEGG R00727

17. Succinate:CoA ligase (ADP-forming) (MNXR4958_i), EC 6.2.1.4, 6.2.1.5
   ADP + phosphate + succinyl-CoA(5-) ⇌ CoA + succinate(2-) + ATP  (intracellular)
   Genes: ZZ6_0700 or ZZ6_1613
   KEGG R00405

18. Succinate:CoA ligase (GDP-forming) (MNXR55927_i), EC 6.2.1.4
   H(+) + CoA + succinate(2-) + GTP ⇌ GDP(2-) + phosphate + succinyl-CoA(5-)  (intracellular)
   Genes: ZZ6_0700 or ZZ6_1613
   KEGG R00432

19. succinyl-CoA:enzyme N6-(dihydrolipoyl)lysine S-succinyltransferase (MNXR15076_i), EC 2.3.1.61
   dihydrolipoylprotein + succinyl-CoA(5-) ⇌ CoA + [Dihydrolipoyllysine-residue succinyltransferase] S-succinyldihydrolipoyllysine  (intracellular)
   Genes: ZZ6_0755
   KEGG R02570

20. Succinate:ubiquinone oxidoreductase (MNXR35686_i), EC 1.3.5.1
   succinate(2-) + Ubiquinone ⇌ Ubiquinol + fumarate(2-)  (intracellular)
   Genes: ZZ6_0698 or ZZ6_0699
   KEGG R02164

21. (S)-malate hydro-lyase (fumarate-forming) (MNXR2338_i), EC 4.2.1.2
   H2O + fumarate(2-) ⇌ (S)-malate  (intracellular)
   Genes: ZZ6_0043
   KEGG R01082

22. enzyme N6-(dihydrolipoyl)lysine:NAD+ oxidoreductase (MNXR60456_i), EC 1.8.1.4
   H(+) + NADH(2-) + Enzyme N6-(lipoyl)lysine ⇌ dihydrolipoylprotein + NAD(+)  (intracellular)
   Genes: ZZ6_0755 or ZZ6_0757 or ZZ6_1506 or ZZ6_1507
   KEGG R07618

23. Isocitrate:NADP+ oxidoreductase (MNXR35657_i), EC 1.1.1.42
   H(+) + oxalatosuccinate(3-) + NADPH ⇌ NADP(+) + isocitrate(3-)  (intracellular)
   Genes: ZZ6_0721
   KEGG R01899

24. isocitrate hydro-lyase (cis-aconitate-forming) (MNXR30609_i), EC 4.2.1.3
   H2O + cis-aconitate(3-) ⇌ isocitrate(3-)  (intracellular)
   Genes: ZZ6_0722
   KEGG R01900